pentosephosphatepathway(non-oxidativebranch) in an organism or community that the file does not name
Subsystem of PlantCoreMetabolism v2.0.0 (cropsinsilico/tissue-specific-FBA-models), a genome-scale metabolic model of an organism or community that the file does not name. It holds 6 reactions.

1. RIBULP3EPIM-RXN:ribulose phosphate 3-epimerase, EC 5.1.3.1
   RIBULOSE-5P ⇌ XYLULOSE-5-PHOSPHATE  (cytoplasm)

2. 1TRANSKETO-RXN:Transketolase, EC 2.2.1.1
   Glyceraldehyde3-phosphate + D-SEDOHEPTULOSE-7-P ⇌ RIBOSE_5P + XYLULOSE-5-PHOSPHATE  (plastid)

3. RIB5PISOM-RXN:Ribose 5-phosphate epimerase, EC 5.3.1.6
   RIBOSE_5P ⇌ RIBULOSE-5P  (plastid)

4. RIBULP3EPIM-RXN:ribulose phosphate 3-epimerase, EC 5.1.3.1
   RIBULOSE-5P ⇌ XYLULOSE-5-PHOSPHATE  (plastid)

5. 2TRANSKETO-RXN:Transketolase, EC 2.2.1.1
   ERYTHROSE-4P + XYLULOSE-5-PHOSPHATE ⇌ FRUCTOSE-6P + Glyceraldehyde3-phosphate  (plastid)

6. TRANSALDOL-RXN:Transaldolase, EC 2.2.1.2
   Glyceraldehyde3-phosphate + D-SEDOHEPTULOSE-7-P ⇌ ERYTHROSE-4P + FRUCTOSE-6P  (plastid)